Cardiolipin Biosynthesis CL(i-13:0/i-12:0/a-13:0/a-21:0) (SMP0056907, PW057828)

Organism: Homo sapiens
Category: Disease

Reactions and transport
1. NADH + Dihydroxyacetone phosphate + Hydrogen Ion => NAD + Glycerol 3-phosphate; enzyme: Glycerol-3-phosphate dehydrogenase [NAD(+)], cytoplasmic (GPD1)
2. Isotridecanoyl-CoA + Glycerol 3-phosphate => Coenzyme A + LPA(i-13:0/0:0); enzyme: Glycerol-3-phosphate acyltransferase 1, mitochondrial (GPAM)
3. LPA(i-13:0/0:0) + Isododecanoyl-CoA => Coenzyme A + PA(i-13:0/i-12:0); enzyme: 1-acyl-sn-glycerol-3-phosphate acyltransferase epsilon (AGPAT5)
4. Cytidine triphosphate + PA(i-13:0/i-12:0) => CDP-DG(i-13:0/i-12:0) + Pyrophosphate; enzyme: Phosphatidate cytidylyltransferase 2 (CDS2); EC 2.7.7.41
5. CDP-DG(i-13:0/i-12:0) + Glycerol 3-phosphate => Cytidine monophosphate + PGP(i-13:0/i-12:0); enzyme: CDP-diacylglycerol--glycerol-3-phosphate 3-phosphatidyltransferase, mitochondrial (PGS1); EC 2.7.8.5
6. Water + PGP(i-13:0/i-12:0) => PG(i-13:0/i-12:0) + Phosphate; enzyme: Phosphatidylglycerophosphatase and protein-tyrosine phosphatase 1 (PTPMT1)
7. CDP-DG(a-13:0/a-21:0) + PG(i-13:0/i-12:0) => Cytidine monophosphate + CL(i-13:0/i-12:0/a-13:0/a-21:0); enzyme: Cardiolipin synthase (CRLS1)

Linked pathways
Glycolysis via Dihydroxyacetone phosphate

Proteins
Phosphatidate cytidylyltransferase 2 (CDS2, O95674); Cardiolipin synthase (CRLS1, Q9UJA2); CDP-diacylglycerol--glycerol-3-phosphate 3-phosphatidyltransferase, mitochondrial (PGS1, Q32NB8); Glycerol-3-phosphate acyltransferase 1, mitochondrial (GPAM, Q9HCL2); Glycerol-3-phosphate dehydrogenase [NAD(+)], cytoplasmic (GPD1, P21695); Phosphatidylglycerophosphatase and protein-tyrosine phosphatase 1 (PTPMT1, Q8WUK0); 1-acyl-sn-glycerol-3-phosphate acyltransferase epsilon (AGPAT5, Q9NUQ2)

Metabolites
CDP-DG(a-13:0/a-21:0); CDP-DG(i-13:0/i-12:0); CL(i-13:0/i-12:0/a-13:0/a-21:0); Coenzyme A; Cytidine monophosphate; Cytidine triphosphate; Dihydroxyacetone phosphate; Glycerol 3-phosphate; Hydrogen Ion; Isododecanoyl-CoA; Isotridecanoyl-CoA; LPA(i-13:0/0:0); NAD; NADH; PA(i-13:0/i-12:0); PG(i-13:0/i-12:0); PGP(i-13:0/i-12:0); Phosphate; Pyrophosphate; Water

Summary
Cardiolipin (CL) is an important component of the inner mitochondrial membrane where it constitutes about 20% of the total lipid composition. It is essential for the optimal function of numerous enzymes that are involved in mitochondrial energy metabolism. (Wikipedia) Cardiolipin biosynthesis occurs mainly in the mitochondria, but there also exists an alternative synthesis route for CDP-diacylglycerol that takes place in the endoplasmic reticulum. This second route may supplement this pathway. All membrane-localized enzymes are coloured dark green in the image. First, dihydroxyacetone phosphate (or glycerone phosphate) from glycolysis is used by the cytosolic enzyme glycerol-3-phosphate dehydrogenase [NAD(+)] to synthesize sn-glycerol 3-phosphate. Second, the mitochondrial outer membrane enzyme glycerol-3-phosphate acyltransferase esterifies an acyl-group to the sn-1 position of sn-glycerol 3-phosphate to form 1-acyl-sn-glycerol 3-phosphate (lysophosphatidic acid or LPA). Third, the enzyme 1-acyl-sn-glycerol-3-phosphate acyltransferase converts LPA into phosphatidic acid (PA or 1,2-diacyl-sn-glycerol 3-phosphate) by esterifying an acyl-group to the sn-2 position of the glycerol backbone. PA is then transferred to the inner mitochondrial membrane to continue cardiolipin synthesis. Fourth, magnesium-dependent phosphatidate cytidylyltransferase catalyzes the conversion of PA into CDP-diacylglycerol. Fifth, CDP-diacylglycerol--glycerol-3-phosphate 3-phosphatidyltransferase synthesizes phosphatidylglycerophosphate (PGP). Sixth, phosphatidylglycerophosphatase and protein-tyrosine phosphatase dephosphorylates PGP to form phosphatidylglycerol (PG). Last, cardiolipin synthase catalyzes the synthesis of cardiolipin by transferring a phosphatidyl group from a second CDP-diacylglycerol to PG. It requires a divalent metal cation cofactor. Newly synthesized cardiolipins undergo remodeling, a process carried out by the enzyme tafazzin. A mutated tafazzin gene disrupts this post-synthetic remodeling and causes Barth syndrome (BTHS), an X-linked human disease (PMID: 16973164). BTHS patients seem to lack acyl specificity and consequently, many potential cardiolipin species can exist (PMID: 16226238).

References
PMID 16678169, PMID 21173190, PMID 22409430, PMID 18238778, PMID 16460752, PMID 24549054, PMID 7772607, PMID 14702039, PMID 17974005